Starch and sucrose metabolism in Porphyromonas gingivalis W83
Subsystem of AGORA2 Porphyromonas gingivalis W83, a genome-scale metabolic model of Porphyromonas gingivalis W83, version 2.01. It holds 5 reactions and 2 genes.
Reactions are grouped by the subsystem they have in other AGORA2 strains.

1. Amylomaltase (maltotriose) (AMALT1), EC 2.4.1.25
   Maltose + maltotriose → D-glucose + Maltotetraose  (cytoplasm)
   Genes: 242619.13.peg.750
   MetaNetX MNXR94163

2. Amylomaltase (maltotetraose) (AMALT2), EC 2.4.1.25
   Maltose + Maltotetraose → D-glucose + maltopentaose  (cytoplasm)
   Genes: 242619.13.peg.750
   MetaNetX MNXR94164

3. Amylomaltase (maltopentaose) (AMALT3), EC 2.4.1.25
   Maltose + maltopentaose → D-glucose + Maltohexaose  (cytoplasm)
   Genes: 242619.13.peg.750
   MetaNetX MNXR94165

4. Amylomaltase (maltohexaose) (AMALT4), EC 2.4.1.25
   Maltose + Maltohexaose → D-glucose + maltoheptaose  (cytoplasm)
   Genes: 242619.13.peg.750
   MetaNetX MNXR94166

5. Glycogen phosphorylase (GLCP3), EC 2.4.1.1
   Glycogen + H+ + phosphate ⇌ D-Glucose 1-phosphate + glycogen(n-1)  (cytoplasm)
   Genes: 242619.13.peg.679

Genes: 242619.13.peg.750, 242619.13.peg.679